One subsystem of KBase model GCF_000067165.1, a genome-scale metabolic model of Sorangium cellulosum So ce56: 7 reactions and 5 genes.
The model file names no subsystems; reactions are grouped by the subsystem or pathway that their identifiers have in BiGG, VMH, KEGG or MetaCyc, so a group may be only a fragment of its pathway.

1. Undecaprenyl-diphosphate phosphohydrolase, EC 3.6.1.27
   H2O + Bactoprenyl diphosphate → Phosphate + 2 H+ + Undecaprenylphosphate  (cytosol)
   Genes: SCE_RS30770 and SCE_RS46390

2. UDPMurAc(oyl-L-Ala-D-gamma-Glu-L-Lys-D-Ala-D-Ala):undecaprenyl-phosphate phospho-N-acetylmuramoyl-pentapeptide-transferase, EC 2.7.8.13
   Undecaprenylphosphate + UDPMurAc(oyl-L-Ala-D-gamma-Glu-L-Lys-D-Ala-D-Ala) ⇌ UMP + MurAc(oyl-L-Ala-D-gamma-Glu-L-Lys-D-Ala-D-Ala)-diphospho- undecaprenol  (cytosol)
   Genes: SCE_RS08550

3. UDP-N-acetylmuramoyl-L-alanyl-gamma-D-glutamyl-meso-2,6-diaminopimeloyl-D-alanyl-D-alanine:undecaprenyl-phosphate phospho-N-acetylmuramoyl-pentapeptide-transferase, EC 2.7.8.13
   Undecaprenylphosphate + UDP-N-acetylmuramoyl-L-alanyl-D-glutamyl-6-carboxy-L-lysyl-D-alanyl- D-alanine ⇌ UMP + Undecaprenyl-diphospho-N-acetylmuramoyl-L-alanyl-D-glutamyl-meso-2-6-diaminopimeloyl-D-alanyl-D-alanine  (cytosol)
   Genes: SCE_RS08550

4. UDP-N-acetyl-D-glucosamine:undecaprenyl-diphospho-N-acetylmuramoyl-L-alanyl-gamma-D-glutamyl-meso-2,6-diaminopimeloyl-D-alanyl-D-alanine 4-beta-N-acetylglucosaminlytransferase, EC 2.4.1.227
   UDP-N-acetylglucosamine + Undecaprenyl-diphospho-N-acetylmuramoyl-L-alanyl-D-glutamyl-meso-2-6-diaminopimeloyl-D-alanyl-D-alanine ⇌ UDP + Undecaprenyl-diphospho-N-acetylmuramoyl--N-acetylglucosamine-L-ala-D-glu-meso-2-6-diaminopimeloyl-D-ala-D-ala  (cytosol)
   Genes: SCE_RS08565

5. Undecaprenyl-diphospho-N-acetylmuramoyl-(N-acetylglucosamine)-, EC 6.3.1.2
   ATP + NH3 + Undecaprenyl-diphospho-N-acetylmuramoyl--N-acetylglucosamine-L-ala-D-glu-meso-2-6-diaminopimeloyl-D-ala-D-ala → ADP + Phosphate + H+ + Undecaprenyl-diphospho-N-acetylmuramoyl-(N-acetylglucosamine)-L-alanyl-D-glutaminyl-meso-2,6-diaminopimeloyl-D-alanyl-D-alanine  (cytosol)
   Genes: SCE_RS36940

6. UDP-N-acetyl-D-glucosamine:N-acetyl-alpha-D-muramyl(oyl-L-Ala-gamma-D-Glu-L-Lys-D-Ala-D-Ala)-diphosphoundecaprenol 4-beta-N-acetylglucosaminlytransferase, EC 2.4.1.227
   UDP-N-acetylglucosamine + MurAc(oyl-L-Ala-D-gamma-Glu-L-Lys-D-Ala-D-Ala)-diphospho- undecaprenol ⇌ UDP + Undecaprenyl-diphospho-N-acetylmuramoyl-(N-acetylglucosamine)-L-alanyl-gamma-D-glutamyl-L-lysyl-D-alanyl-D-alanine  (cytosol)
   Genes: SCE_RS08565

7. Undecaprenyl-diphospho-N-acetylmuramoyl-(N-acetylglucosamine)-L-alanyl-gamma-D-glutamyl-L-lysyl-D-alanyl-D-alanine:ammonia ligase (ADP-forming), EC 6.3.5.-
   ATP + NH3 + Undecaprenyl-diphospho-N-acetylmuramoyl-(N-acetylglucosamine)-L-alanyl-gamma-D-glutamyl-L-lysyl-D-alanyl-D-alanine → ADP + Phosphate + H+ + Undecaprenyl-diphospho-N-acetylmuramoyl-(N-acetylglucosamine)-L-alanyl-D-isoglutaminyl-L-lysyl-D-alanyl-D-alanine  (cytosol)
   Genes: SCE_RS36940

Subsystem: Peptidoglycan biosynthesis